iCN718 strain model 470.2913: ASN transport
Organism: Acinetobacter baumannii strain 470.2913
3 reactions.

- L-Asparagine [extracellular space] + H+ [extracellular space] -> L-Asparagine [cytosol] + H+ [cytosol]. L asparagine reversible transport via proton symport, no gene assigned.
- L-Asparagine [extracellular space] + ATP C10H12N5O13P3 [cytosol] + H2O [cytosol] -> ADP C10H12N5O10P2 [cytosol] + L-Asparagine [cytosol] + H+ [cytosol] + Phosphate [cytosol]. L-asparagine transport via ABC system, no gene assigned.
- L-Asparagine [extracellular space] + Sodium [extracellular space] -> L-Asparagine [cytosol] + Sodium [cytosol]. L-asparagine transport in via sodium symport, no gene assigned.